Citrate cycle (TCA cycle) in [Clostridium] sp. CAG:510 (metagenomic species pangenome msp_0273)
Subsystem of Gut microbiome atlas model msp_0273, a genome-scale metabolic model of [Clostridium] sp. CAG:510 (metagenomic species pangenome msp_0273). It holds 10 reactions.
The model file names no subsystems; reactions are grouped by the subsystem or pathway that their identifiers have in BiGG, VMH, KEGG or MetaCyc, so a group may be only a fragment of its pathway.

- H+ + Oxalosuccinate => CO2 + 2-Oxoglutarate in the cytosol. Oxalosuccinate:NADP+ oxidoreductase (decarboxylating) (EC 1.1.1.42), no gene assigned.
- CoA + 2-Oxoglutarate + 2 Oxidizedferredoxin => CO2 + 2 H+ + Succinyl-CoA + 2 Reducedferredoxin in the cytosol. 2-oxoglutarate:ferredoxin oxidoreductase (decarboxylating) (EC 1.2.7.3), no gene assigned.
- NAD + L-Malate <=> NADH + Oxaloacetate + H+ in the cytosol. (S)-malate:NAD+ oxidoreductase (EC 1.1.1.37), no gene assigned.
- ATP + Pyruvate + H2CO3 <=> ADP + Phosphate + Oxaloacetate + H+ in the cytosol. Pyruvate:carbon-dioxide ligase (ADP-forming) (EC 6.4.1.1), no gene assigned.
- H2O + Acetyl-CoA + Oxaloacetate => CoA + H+ + Citrate in the cytosol. Citrate oxaloacetate-lyase ((pro-3S)-CH2COO- -> acetyl-CoA) (EC 2.3.3.1, 2.3.3.3, 4.1.3.7), no gene assigned.
- Citrate <=> H2O + cis-Aconitate in the cytosol. citrate hydro-lyase (EC 4.2.1.3, 4.2.1.4), no gene assigned.
- Isocitrate <=> H2O + cis-Aconitate in the cytosol. isocitrate hydro-lyase (EC 4.2.1.3), no gene assigned.
- L-Malate <=> H2O + Fumarate in the cytosol. (S)-Malate hydro-lyase (EC 4.2.1.2), no gene assigned.
- Succinate + Q <=> Fumarate + QH2 in the cytosol. Succinate:ubiquinone oxidoreductase (EC 1.3.5.1), no gene assigned.
- NADPH + H+ + Oxalosuccinate => NADP + Isocitrate in the cytosol. Isocitrate:NADP+ oxidoreductase (decarboxylating) (EC 1.1.1.42), no gene assigned.